UDP-N-acetylmuramoyl-pentapeptide biosynthesis I (meso-diaminopimelate containing) in Dyadobacter sp. SG02
Subsystem of Dyadobacter_sp_SG02 (AuReMe/HoloInteract), a genome-scale metabolic model of Dyadobacter sp. SG02. It holds 8 reactions and 9 genes.

1. D-alanine--D-alanine ligase (DALADALALIG-RXN)
   2 D-alanine + ATP → H+ + D-alanyl-D-alanine + phosphate + ADP  (cytosol)
   Genes: BMW93_RS02695

2. UDP-N-acetylmuramoyl-L-alanyl-D-glutamyl-meso-2,6-diaminopimelate ligase (UDP-NACMURALGLDAPAALIG-RXN)
   UDP-N-acetyl-α-D-muramoyl-L-alanyl-γ-D-glutamyl-meso-2,6-diaminopimelate + D-alanyl-D-alanine + ATP → H+ + UDP-N-acetyl-α-D-muramoyl-L-alanyl-γ-D-glutamyl-meso-2,6-diaminopimeloyl-D-alanyl-D-alanine + phosphate + ADP  (cytosol)
   Genes: (BMW93_RS20220) or (BMW93_RS02445)

3. glutamate racemase (GLUTRACE-RXN)
   L-glutamate ⇌ D-glutamate  (cytosol)
   Genes: BMW93_RS23315

4. UDP-N-acetylmuramoyl-L-alanine--D-glutamate ligase (UDP-NACMURALA-GLU-LIG-RXN)
   UDP-N-acetyl-α-D-muramoyl-L-alanine + D-glutamate + ATP → UDP-N-acetyl-α-D-muramoyl-L-alanyl-D-glutamate + phosphate + ADP + H+  (cytosol)
   Genes: BMW93_RS23470

5. UDP-N-acetylmuramoyl-L-alanyl-D-glutamate--2, 6-diaminopimelate ligase (UDP-NACMURALGLDAPLIG-RXN)
   UDP-N-acetyl-α-D-muramoyl-L-alanyl-D-glutamate + meso-diaminopimelate + ATP → H+ + UDP-N-acetyl-α-D-muramoyl-L-alanyl-γ-D-glutamyl-meso-2,6-diaminopimelate + phosphate + ADP  (cytosol)
   Genes: BMW93_RS29070

6. UDP-N-acetylglucosamine 1-carboxyvinyltransferase (UDPNACETYLGLUCOSAMENOLPYRTRANS-RXN)
   UDP-N-acetyl-α-D-glucosamine + phosphoenolpyruvate → UDP-N-acetyl-α-D-glucosamine-enolpyruvate + phosphate  (cytosol)
   Genes: BMW93_RS10370

7. UDP-N-acetylmuramate dehydrogenase (UDPNACETYLMURAMATEDEHYDROG-RXN)
   H+ + NADPH + UDP-N-acetyl-α-D-glucosamine-enolpyruvate → NADP+ + UDP-N-acetyl-α-D-muramate  (cytosol)
   Genes: BMW93_RS12140

8. UDP-N-acetylmuramate--L-alanine ligase (UDP-NACMUR-ALA-LIG-RXN)
   L-alanine + UDP-N-acetyl-α-D-muramate + ATP → H+ + UDP-N-acetyl-α-D-muramoyl-L-alanine + phosphate + ADP  (cytosol)
   Genes: BMW93_RS23455

Genes: BMW93_RS02695, BMW93_RS23315, BMW93_RS23455, BMW93_RS23470, BMW93_RS20220, BMW93_RS02445, BMW93_RS29070, BMW93_RS10370, BMW93_RS12140